One subsystem of 729.347 (emmamglass/PATHGENN), a genome-scale metabolic model of Parahaemophilus parainfluenzae: 5 reactions and 6 genes.
The model file names no subsystems; reactions are grouped by the subsystem or pathway that their identifiers have in BiGG, VMH, KEGG or MetaCyc, so a group may be only a fragment of its pathway.
The model names genes by KEGG entries, such as hyf:DTO96_101387. These are probably homologs, not this organism's own genes.

1. 4-Carboxymuconolactone carboxy-lyase, EC 4.1.1.44
   4-Carboxymuconolactone + H+ -> CO2 + 3-oxoadipate-enol-lactone  (cytosol)
   Genes: hyf:DTO96_101387 or dsf:UWK_01419 or rsc:RCFBP_11121

2. 4-Carboxymethylbut-3-en-4-olide enol-lactonohydrolase, EC 3.1.1.24
   3-oxoadipate-enol-lactone + H2O <-> 3-Oxoadipate + H+  (cytosol)
   Genes: txi:TH3_11075

3. 4-Hydroxy-4-Methyl-2-Oxoglutarate Pyruvate-Lyase (Pyruvate-Forming), EC 4.1.3.17
   Parapyruvate <-> 2 Pyruvate  (cytosol)
   Genes: rhu:A3Q40_02919

4. 4-Carboxy-4-Hydroxy-2-Oxoadipate Oxaloacetate-Lyase (Pyruvate-Forming), EC 4.1.3.17
   4-Carboxy-4-hydroxy-2-oxoadipate <-> Pyruvate + Oxaloacetate  (cytosol)
   Genes: rhu:A3Q40_02919

5. 4-oxalocrotonate tautomerase, EC 5.3.2.-, 5.3.2.6
   2-Hydroxymuconate <-> 4-Oxalocrotonate  (cytosol)
   Genes: chro:CXB49_03850

Genes: hyf:DTO96_101387, dsf:UWK_01419, rsc:RCFBP_11121, txi:TH3_11075, rhu:A3Q40_02919, chro:CXB49_03850

Subsystem: Benzoate degradation